Protein degradation in Homo sapiens
Subsystem of blankName (saracardoso/Metabolic_Models), a genome-scale metabolic model of Homo sapiens. It holds 36 reactions and 21 genes.

- albumin + 608 ATP + 1216 H2O → 608 ADP + 63 alanine + 27 arginine + 17 asparagine + 36 aspartate + 35 cysteine + 62 glutamate + 20 glutamine + 13 glycine + 619 H+ + 16 histidine + 9 isoleucine + 64 leucine + 60 lysine + 7 methionine + 35 phenylalanine + 608 Pi + 24 proline + 28 serine + 29 threonine + 2 tryptophan + 19 tyrosine + 43 valine in the cytosol. MAR05258, encoded by ALB.
- albumin [lysosome] + 608 ATP [lysosome] + 1216 H2O [lysosome] → 608 ADP [lysosome] + 63 alanine [lysosome] + 27 arginine [lysosome] + 17 asparagine [lysosome] + 36 aspartate [lysosome] + 35 cysteine [lysosome] + 62 glutamate [lysosome] + 20 glutamine [lysosome] + 13 glycine [lysosome] + 619 H+ [cytosol] + 16 histidine [lysosome] + 9 isoleucine [lysosome] + 64 leucine [lysosome] + 60 lysine [lysosome] + 7 methionine [lysosome] + 35 phenylalanine [lysosome] + 608 Pi [lysosome] + 24 proline [lysosome] + 28 serine [lysosome] + 29 threonine [lysosome] + 2 tryptophan [lysosome] + 19 tyrosine [lysosome] + 43 valine [lysosome]. MAR05259, encoded by CTSA or CTSG or LGMN or CTSZ or CTSH or CTSC or CTSD or NAPSA or CTSL or CTSV or CTSK or CTSS or CTSB or TPP1 or CTSW or CTSF or CTSE or CTSO.
- antichymotrypsin + 422 ATP + 844 H2O → 422 ADP + 34 alanine + 16 arginine + 19 asparagine + 25 aspartate + 3 cysteine + 29 glutamate + 17 glutamine + 16 glycine + 434 H+ + 9 histidine + 20 isoleucine + 59 leucine + 26 lysine + 14 methionine + 25 phenylalanine + 422 Pi + 16 proline + 30 serine + 29 threonine + 3 tryptophan + 9 tyrosine + 24 valine in the cytosol. MAR05260, no gene assigned.
- antichymotrypsin + 422 ATP + 844 H2O → 422 ADP + 34 alanine + 16 arginine + 19 asparagine + 25 aspartate + 3 cysteine + 29 glutamate + 17 glutamine + 16 glycine + 434 H+ + 9 histidine + 20 isoleucine + 59 leucine + 26 lysine + 14 methionine + 25 phenylalanine + 422 Pi + 16 proline + 30 serine + 29 threonine + 3 tryptophan + 9 tyrosine + 24 valine in the lysosome. MAR05261, encoded by CTSA or CTSG or LGMN or CTSZ or CTSH or CTSC or CTSD or NAPSA or CTSL or CTSV or CTSK or CTSS or CTSB or TPP1 or CTSW or CTSF or CTSE or CTSO.
- antitrypsin + 417 ATP + 834 H2O → 417 ADP + 26 alanine + 7 arginine + 19 asparagine + 24 aspartate + 3 cysteine + 32 glutamate + 18 glutamine + 24 glycine + 432 H+ + 13 histidine + 20 isoleucine + 51 leucine + 34 lysine + 10 methionine + 27 phenylalanine + 417 Pi + 19 proline + 25 serine + 30 threonine + 3 tryptophan + 6 tyrosine + 27 valine in the cytosol. MAR05262, no gene assigned.
- antitrypsin + 417 ATP + 834 H2O → 417 ADP + 26 alanine + 7 arginine + 19 asparagine + 24 aspartate + 3 cysteine + 32 glutamate + 18 glutamine + 24 glycine + 432 H+ + 13 histidine + 20 isoleucine + 51 leucine + 34 lysine + 10 methionine + 27 phenylalanine + 417 Pi + 19 proline + 25 serine + 30 threonine + 3 tryptophan + 6 tyrosine + 27 valine in the lysosome. MAR05263, encoded by CTSA or CTSG or LGMN or CTSZ or CTSH or CTSC or CTSD or NAPSA or CTSL or CTSV or CTSK or CTSS or CTSB or TPP1 or CTSW or CTSF or CTSE or CTSO.
- apoB100 + 4560 ATP + 9120 H2O → 4560 ADP + 275 alanine + 150 arginine + 247 asparagine + 233 aspartate + 25 cysteine + 298 glutamate + 230 glutamine + 207 glycine + 4584 H+ + 115 histidine + 285 isoleucine + 533 leucine + 357 lysine + 79 methionine + 224 phenylalanine + 4560 Pi + 171 proline + 392 serine + 300 threonine + 37 tryptophan + 151 tyrosine + 252 valine in the cytosol. MAR05264, no gene assigned.
- apoB100 + 4560 ATP + 9120 H2O → 4560 ADP + 275 alanine + 150 arginine + 247 asparagine + 233 aspartate + 25 cysteine + 298 glutamate + 230 glutamine + 207 glycine + 4584 H+ + 115 histidine + 285 isoleucine + 533 leucine + 357 lysine + 79 methionine + 224 phenylalanine + 4560 Pi + 171 proline + 392 serine + 300 threonine + 37 tryptophan + 151 tyrosine + 252 valine in the lysosome. MAR05265, encoded by CTSA or CTSG or LGMN or CTSZ or CTSH or CTSC or CTSD or NAPSA or CTSL or CTSV or CTSK or CTSS or CTSB or TPP1 or CTSW or CTSF or CTSE or CTSO.
- apo-[ACP] + 123 ATP + 246 H2O → 123 ADP + 11 alanine + 9 arginine + asparagine + 8 aspartate + 2 cysteine + 5 glutamate + 7 glutamine + 6 glycine + 123 H+ + histidine + 4 isoleucine + 20 leucine + 4 lysine + 5 methionine + 3 phenylalanine + 123 Pi + 9 proline + 8 serine + 6 threonine + 4 tyrosine + 11 valine in the cytosol. MAR05266, no gene assigned.
- 86 ATP + 172 H2O + mitoApo-[ACP] → 86 ADP + 3 alanine + arginine + asparagine + 13 aspartate + cysteine + 9 glutamate + 3 glutamine + 3 glycine + 100 H+ + histidine + 8 isoleucine + 10 leucine + 7 lysine + 5 methionine + 3 phenylalanine + 86 Pi + 5 proline + 3 serine + threonine + 4 tyrosine + 6 valine in the mitochondria. MAR05267, no gene assigned.
- apoC1 + 82 ATP + 164 H2O → 82 ADP + 5 alanine + 4 arginine + asparagine + 4 aspartate + 8 glutamate + 3 glutamine + 3 glycine + 81 H+ + 4 isoleucine + 12 leucine + 9 lysine + 2 methionine + 4 phenylalanine + 82 Pi + 4 proline + 9 serine + 3 threonine + tryptophan + 7 valine in the cytosol. MAR05268, no gene assigned.
- apoC2 + 100 ATP + 200 H2O → 100 ADP + 7 alanine + 2 arginine + asparagine + 4 aspartate + 8 glutamate + 8 glutamine + 5 glycine + 104 H+ + isoleucine + 15 leucine + 6 lysine + 3 methionine + 4 phenylalanine + 100 Pi + 5 proline + 9 serine + 10 threonine + tryptophan + 5 tyrosine + 7 valine in the cytosol. MAR05269, no gene assigned.
- apoC3 + 98 ATP + 196 H2O → 98 ADP + 15 alanine + 4 arginine + 7 aspartate + 5 glutamate + 6 glutamine + 3 glycine + 100 H+ + histidine + 11 leucine + 6 lysine + 3 methionine + 4 phenylalanine + 98 Pi + 3 proline + 12 serine + 5 threonine + 3 tryptophan + 2 tyrosine + 9 valine in the cytosol. MAR05270, no gene assigned.
- 2673 ATP + fibrinogen + 5346 H2O → 2673 ADP + 134 alanine + 134 arginine + 138 asparagine + 176 aspartate + 48 cysteine + 186 glutamate + 110 glutamine + 262 glycine + 2747 H+ + 62 histidine + 104 isoleucine + 166 leucine + 154 lysine + 48 methionine + 98 phenylalanine + 2673 Pi + 114 proline + 278 serine + 182 threonine + 60 tryptophan + 98 tyrosine + 122 valine in the cytosol. MAR05271, no gene assigned.
- 2673 ATP + fibrinogen + 5346 H2O → 2673 ADP + 134 alanine + 134 arginine + 138 asparagine + 176 aspartate + 48 cysteine + 186 glutamate + 110 glutamine + 262 glycine + 2747 H+ + 62 histidine + 104 isoleucine + 166 leucine + 154 lysine + 48 methionine + 98 phenylalanine + 2673 Pi + 114 proline + 278 serine + 182 threonine + 60 tryptophan + 98 tyrosine + 122 valine in the lysosome. MAR05272, encoded by CTSA or CTSG or LGMN or CTSZ or CTSH or CTSC or CTSD or NAPSA or CTSL or CTSV or CTSK or CTSS or CTSB or TPP1 or CTSW or CTSF or CTSE or CTSO.
- 405 ATP + 810 H2O + haptoglobin → 405 ADP + 30 alanine + 9 arginine + 21 asparagine + 25 aspartate + 12 cysteine + 25 glutamate + 17 glutamine + 31 glycine + 411 H+ + 13 histidine + 18 isoleucine + 31 leucine + 35 lysine + 5 methionine + 8 phenylalanine + 405 Pi + 21 proline + 18 serine + 22 threonine + 8 tryptophan + 21 tyrosine + 36 valine in the cytosol. MAR05273, no gene assigned.
- 405 ATP + 810 H2O + haptoglobin → 405 ADP + 30 alanine + 9 arginine + 21 asparagine + 25 aspartate + 12 cysteine + 25 glutamate + 17 glutamine + 31 glycine + 411 H+ + 13 histidine + 18 isoleucine + 31 leucine + 35 lysine + 5 methionine + 8 phenylalanine + 405 Pi + 21 proline + 18 serine + 22 threonine + 8 tryptophan + 21 tyrosine + 36 valine in the lysosome. MAR05274, encoded by CTSA or CTSG or LGMN or CTSZ or CTSH or CTSC or CTSD or NAPSA or CTSL or CTSV or CTSK or CTSS or CTSB or TPP1 or CTSW or CTSF or CTSE or CTSO.
- 809 ATP + 1618 H2O + plasminogen → 809 ADP + 37 alanine + 42 arginine + 40 asparagine + 36 aspartate + 48 cysteine + 56 glutamate + 31 glutamine + 62 glycine + 810 H+ + 24 histidine + 22 isoleucine + 48 leucine + 49 lysine + 11 methionine + 21 phenylalanine + 809 Pi + 69 proline + 56 serine + 61 threonine + 19 tryptophan + 30 tyrosine + 48 valine in the cytosol. MAR05275, no gene assigned.
- 809 ATP + 1618 H2O + plasminogen → 809 ADP + 37 alanine + 42 arginine + 40 asparagine + 36 aspartate + 48 cysteine + 56 glutamate + 31 glutamine + 62 glycine + 810 H+ + 24 histidine + 22 isoleucine + 48 leucine + 49 lysine + 11 methionine + 21 phenylalanine + 809 Pi + 69 proline + 56 serine + 61 threonine + 19 tryptophan + 30 tyrosine + 48 valine in the lysosome. MAR05276, encoded by CTSA or CTSG or LGMN or CTSZ or CTSH or CTSC or CTSD or NAPSA or CTSL or CTSV or CTSK or CTSS or CTSB or TPP1 or CTSW or CTSF or CTSE or CTSO.
- 621 ATP + 1242 H2O + prothrombin → 621 ADP + 42 alanine + 44 arginine + 25 asparagine + 35 aspartate + 26 cysteine + 51 glutamate + 26 glutamine + 49 glycine + 634 H+ + 13 histidine + 22 isoleucine + 51 leucine + 29 lysine + 9 methionine + 21 phenylalanine + 621 Pi + 33 proline + 38 serine + 36 threonine + 14 tryptophan + 21 tyrosine + 37 valine in the cytosol. MAR05277, no gene assigned.
- 621 ATP + 1242 H2O + prothrombin → 621 ADP + 42 alanine + 44 arginine + 25 asparagine + 35 aspartate + 26 cysteine + 51 glutamate + 26 glutamine + 49 glycine + 634 H+ + 13 histidine + 22 isoleucine + 51 leucine + 29 lysine + 9 methionine + 21 phenylalanine + 621 Pi + 33 proline + 38 serine + 36 threonine + 14 tryptophan + 21 tyrosine + 37 valine in the lysosome. MAR05278, encoded by CTSA or CTSG or LGMN or CTSZ or CTSH or CTSC or CTSD or NAPSA or CTSL or CTSV or CTSK or CTSS or CTSB or TPP1 or CTSW or CTSF or CTSE or CTSO.
- MAM00186c + 697 ATP + 1394 H2O → 697 ADP + 61 alanine + 27 arginine + 34 asparagine + 45 aspartate + 40 cysteine + 42 glutamate + 17 glutamine + 52 glycine + 699 H+ + 19 histidine + 15 isoleucine + 65 leucine + 58 lysine + 10 methionine + 28 phenylalanine + 697 Pi + 32 proline + 41 serine + 30 threonine + 8 tryptophan + 26 tyrosine + 48 valine in the cytosol. MAR05279, no gene assigned.
- MAM00186l + 697 ATP + 1394 H2O → 697 ADP + 61 alanine + 27 arginine + 34 asparagine + 45 aspartate + 40 cysteine + 42 glutamate + 17 glutamine + 52 glycine + 699 H+ + 19 histidine + 15 isoleucine + 65 leucine + 58 lysine + 10 methionine + 28 phenylalanine + 697 Pi + 32 proline + 41 serine + 30 threonine + 8 tryptophan + 26 tyrosine + 48 valine in the lysosome. MAR05280, encoded by CTSA or CTSG or LGMN or CTSZ or CTSH or CTSC or CTSD or NAPSA or CTSL or CTSV or CTSK or CTSS or CTSB or TPP1 or CTSW or CTSF or CTSE or CTSO.
- apoE + 316 ATP + 632 H2O → 316 ADP + 39 alanine + 34 arginine + asparagine + 11 aspartate + 2 cysteine + 40 glutamate + 32 glutamine + 18 glycine + 320 H+ + 2 histidine + 2 isoleucine + 41 leucine + 13 lysine + 8 methionine + 4 phenylalanine + 316 Pi + 8 proline + 14 serine + 12 threonine + 8 tryptophan + 4 tyrosine + 24 valine in the cytosol. MAR05281, no gene assigned.
- apoE + 316 ATP + 632 H2O → 316 ADP + 39 alanine + 34 arginine + asparagine + 11 aspartate + 2 cysteine + 40 glutamate + 32 glutamine + 18 glycine + 320 H+ + 2 histidine + 2 isoleucine + 41 leucine + 13 lysine + 8 methionine + 4 phenylalanine + 316 Pi + 8 proline + 14 serine + 12 threonine + 8 tryptophan + 4 tyrosine + 24 valine in the lysosome. MAR05282, encoded by CTSA or CTSG or LGMN or CTSZ or CTSH or CTSC or CTSD or NAPSA or CTSL or CTSV or CTSK or CTSS or CTSB or TPP1 or CTSW or CTSF or CTSE or CTSO.
- apoA1 + 266 ATP + 532 H2O → 266 ADP + 23 alanine + 17 arginine + 5 asparagine + 16 aspartate + 30 glutamate + 19 glutamine + 11 glycine + 273 H+ + 6 histidine + 41 leucine + 22 lysine + 4 methionine + 8 phenylalanine + 266 Pi + 10 proline + 16 serine + 12 threonine + 5 tryptophan + 7 tyrosine + 15 valine in the cytosol. MAR05283, no gene assigned.
- apoA1 + 266 ATP + 532 H2O → 266 ADP + 23 alanine + 17 arginine + 5 asparagine + 16 aspartate + 30 glutamate + 19 glutamine + 11 glycine + 273 H+ + 6 histidine + 41 leucine + 22 lysine + 4 methionine + 8 phenylalanine + 266 Pi + 10 proline + 16 serine + 12 threonine + 5 tryptophan + 7 tyrosine + 15 valine in the lysosome. MAR05284, encoded by CTSA or CTSG or LGMN or CTSZ or CTSH or CTSC or CTSD or NAPSA or CTSL or CTSV or CTSK or CTSS or CTSB or TPP1 or CTSW or CTSF or CTSE or CTSO.
- 284 ATP + 568 H2O + STAR → 284 ADP + 21 alanine + 20 arginine + 11 asparagine + 10 aspartate + 5 cysteine + 22 glutamate + 17 glutamine + 21 glycine + 277 H+ + 6 histidine + 10 isoleucine + 31 leucine + 19 lysine + 12 methionine + 6 phenylalanine + 284 Pi + 12 proline + 20 serine + 12 threonine + 5 tryptophan + 4 tyrosine + 21 valine in the lysosome. MAR05285, encoded by CTSA or CTSG or LGMN or CTSZ or CTSH or CTSC or CTSD or NAPSA or CTSL or CTSV or CTSK or CTSS or CTSB or TPP1 or CTSW or CTSF or CTSE or CTSO.
- 192 ATP + GM2A + 384 H2O → 192 ADP + 10 alanine + 4 arginine + 3 asparagine + 9 aspartate + 8 cysteine + 11 glutamate + 4 glutamine + 13 glycine + 197 H+ + 3 histidine + 12 isoleucine + 28 leucine + 11 lysine + 4 methionine + 5 phenylalanine + 192 Pi + 19 proline + 20 serine + 10 threonine + 3 tryptophan + 4 tyrosine + 12 valine in the lysosome. MAR05286, encoded by CTSA or CTSG or LGMN or CTSZ or CTSH or CTSC or CTSD or NAPSA or CTSL or CTSV or CTSK or CTSS or CTSB or TPP1 or CTSW or CTSF or CTSE or CTSO.
- apocytochrome-C + 324 ATP + 648 H2O → 324 ADP + 38 alanine + 23 arginine + 5 asparagine + 14 aspartate + 6 cysteine + 15 glutamate + 7 glutamine + 28 glycine + 316 H+ + 10 histidine + 6 isoleucine + 37 leucine + 14 lysine + 14 methionine + 10 phenylalanine + 324 Pi + 26 proline + 25 serine + 10 threonine + 3 tryptophan + 14 tyrosine + 20 valine in the lysosome. MAR05287, encoded by CTSA or CTSG or LGMN or CTSZ or CTSH or CTSC or CTSD or NAPSA or CTSL or CTSV or CTSK or CTSS or CTSB or TPP1 or CTSW or CTSF or CTSE or CTSO.
- 349 ATP + glycogenin + 698 H2O → 349 ADP + 22 alanine + 12 arginine + 12 asparagine + 26 aspartate + 6 cysteine + 15 glutamate + 14 glutamine + 18 glycine + 360 H+ + 9 histidine + 12 isoleucine + 39 leucine + 18 lysine + 8 methionine + 20 phenylalanine + 349 Pi + 15 proline + 31 serine + 25 threonine + 7 tryptophan + 13 tyrosine + 28 valine in the cytosol. MAR05288 (EC 4.2.1.134), encoded by HACD1 or HACD2. PMID 10395894, 10721716, 15489334, 8602861, 8661012.
- 467 ATP + 934 H2O + PPARA → 467 ADP + 31 alanine + 19 arginine + 19 asparagine + 27 aspartate + 19 cysteine + 34 glutamate + 16 glutamine + 28 glycine + 476 H+ + 13 histidine + 29 isoleucine + 47 leucine + 33 lysine + 15 methionine + 22 phenylalanine + 467 Pi + 20 proline + 37 serine + 18 threonine + 14 tyrosine + 27 valine in the lysosome. MAR05289, encoded by CTSA or CTSG or LGMN or CTSZ or CTSH or CTSC or CTSD or NAPSA or CTSL or CTSV or CTSK or CTSS or CTSB or TPP1 or CTSW or CTSF or CTSE or CTSO.
- apoB48 + 4562 ATP + 9124 H2O → 4562 ADP + 276 alanine + 150 arginine + 245 asparagine + 234 aspartate + 24 cysteine + 297 glutamate + 231 glutamine + 207 glycine + 4587 H+ + 114 histidine + 287 isoleucine + 536 leucine + 356 lysine + 79 methionine + 224 phenylalanine + 4562 Pi + 171 proline + 393 serine + 299 threonine + 37 tryptophan + 153 tyrosine + 250 valine in the lysosome. MAR05290, encoded by CTSA or CTSG or LGMN or CTSZ or CTSH or CTSC or CTSD or NAPSA or CTSL or CTSV or CTSK or CTSS or CTSB or TPP1 or CTSW or CTSF or CTSE or CTSO.
- 474 ATP + 948 H2O + LPL → 474 ADP + 34 alanine + 22 arginine + 20 asparagine + 22 aspartate + 10 cysteine + 31 glutamate + 13 glutamine + 32 glycine + 470 H+ + 16 histidine + 25 isoleucine + 38 leucine + 35 lysine + 7 methionine + 21 phenylalanine + 474 Pi + 20 proline + 43 serine + 25 threonine + 9 tryptophan + 17 tyrosine + 35 valine in the lysosome. MAR05291, no gene assigned.
- 104 ATP + 208 H2O + thioredoxin → 104 ADP + 8 alanine + 3 asparagine + 7 aspartate + 5 cysteine + 10 glutamate + 5 glutamine + 5 glycine + 109 H+ + histidine + 4 isoleucine + 6 leucine + 12 lysine + 3 methionine + 9 phenylalanine + 104 Pi + 3 proline + 7 serine + 4 threonine + tryptophan + tyrosine + 11 valine in the cytosol. MAR09817, no gene assigned.
- 165 ATP + 330 H2O + mitothioredoxin → 165 ADP + 11 alanine + 9 arginine + 4 asparagine + 12 aspartate + 3 cysteine + 6 glutamate + 10 glutamine + 10 glycine + 163 H+ + 3 histidine + 9 isoleucine + 15 leucine + 11 lysine + 4 methionine + 6 phenylalanine + 165 Pi + 12 proline + 8 serine + 12 threonine + 2 tryptophan + 2 tyrosine + 17 valine in the cytosol. MAR09818, no gene assigned.

Genes: ALB, CTSA, CTSG, LGMN, CTSZ, CTSH, CTSC, CTSD, NAPSA, CTSL, CTSV, CTSK, CTSS, CTSB, TPP1, CTSW, CTSF, CTSE, CTSO, HACD1, HACD2